EMBL GEMs Mycobacterium diernhoferi Bard, a genome-scale metabolic model of Mycobacterium diernhoferi Bard: subsystems with one or two reactions
The model file names no subsystems; reactions are grouped by the subsystem or pathway that their identifiers have in BiGG, VMH, KEGG or MetaCyc, so a group may be only a fragment of its pathway.

Benzoate degradation
- CoA + 3-Oxoadipyl-CoA → Acetyl-CoA + Succinyl-CoA in the cytosol. 3-oxoadipyl-CoA thiolase (EC 2.3.1.174), encoded by WP_073855808.1 or WP_073858010.1.

Urea cycle and metabolism of amino groups
- 4-Aminobutanal + H2O + NADP+ → 4-Aminobutanoate + 2 H+ + NADPH in the cytosol. 4-Aminobutyraldehyde:NAD+ oxidoreductase (EC 1.2.1.3), encoded by WP_073856402.1.

Aminosugars metabolism
- N-Acetyl-D-glucosamine 6-phosphate ⇌ N-Acetyl-D-glucosamine 1-phosphate in the cytosol. Phosphoacetylglucosamine mutase (EC 5.4.2.3), encoded by WP_073856555.1.

Nucleotide Metabolism
- AMP + Inorganic triphosphate ⇌ ADP + Diphosphate in the cytosol. Adenylate kinase (Inorganic triphosphate) (EC 2.7.4.3), encoded by WP_073856327.1.
- ATP + Ammonium + UTP → ADP + CTP + 2 H+ + Phosphate in the cytosol. CTP synthase  NH3 (EC 6.3.4.2), encoded by WP_073858264.1.

Purine synthesis
- Adenosine + GTP → AMP + GDP + H+ in the cytosol. Adenosine kinase, encoded by WP_073854090.1.
- Adenosine + DGTP → AMP + DGDP + H+ in the cytosol. Adenosine kinase, encoded by WP_073854090.1.

Transport of unknown mechanism
- Acetamide [extracellular space] ⇌ Acetamide [cytosol]. Acetamide transport, extracellular, no gene assigned.

Thiamine metabolism
- 5-amino-1-(5-phospho-D-ribosyl)imidazole + 2 H+ → 4-Amino-5-hydroxymethyl-2-methylpyrimidine + Glycolaldehyde + Phosphate in the cytosol. 4 amino 5 hydroxymethyl 2 methylpyrimidine synthetase, encoded by WP_073859644.1.

IMP Biosynthesis
- 5-amino-1-(5-phospho-D-ribosyl)imidazole + CO2 ⇌ 5-amino-1-(5-phospho-D-ribosyl)imidazole-4-carboxylate + H+ in the cytosol. Phosphoribosylaminoimidazole carboxylase (EC 4.1.1.21), encoded by (WP_073857681.1 and WP_073857888.1) or (WP_073857701.1 and WP_073857888.1).

Murein Recycling
- D-Alanyl-D-alanine + H2O → 2 D-Alanine in the cytosol. D-alanine-D-alanine dipeptidase (EC 3.4.13.22), encoded by WP_073856515.1 or WP_079244334.1.

Glycerolipid metabolism
- D-Glyceraldehyde + H+ + NADPH → Glycerol + NADP+ in the cytosol. Alcohol dehydrogenase  glycerol  NADP (EC 1.1.1.72), encoded by WP_073854780.1.
- D-Glyceraldehyde + H2O + NAD+ → (R)-Glycerate + 2 H+ + NADH in the cytosol. D-Glyceraldehyde dehydrogenase (EC 1.2.1.3), encoded by WP_073856402.1 or WP_073859058.1.

Ubiquinone Biosynthesis
- 2-Demethylmenaquinone 8 + S-Adenosyl-L-methionine + H+ → S-Adenosyl-L-homocysteine + Menaquinol 8 in the cytosol. S-adenosylmethione:2-demthylmenaquinone methyltransferase (menaquinone 8), encoded by WP_073857056.1.

Starch metabolism
- 199 H2O + Amylose (n=300 repeat units, alpha-1,4-glc) → 100 D-Glucose + 100 Maltose in the extracellular space. Amylose hydrolysis by alpha-1,4-amylase, encoded by WP_073853025.1.

Glycine, serine and threonine metabolism
- Betaine aldehyde + H2O + NAD+ → Glycine betaine + 2 H+ + NADH in the cytosol. Betaine-aldehyde dehydrogenase (EC 1.2.1.8), encoded by WP_073856714.1 or WP_073859058.1 or WP_073859239.1.
- Glycine + H+ + Lipoylprotein → CO2 + S Aminomethyldihydrolipoylprotein in the cytosol. Glycine-cleavage complex (EC 1.4.4.2), encoded by WP_073858118.1.

Alternate Carbon and Nitrogen source, Amines and Polyamines Metabolism
- Betaine aldehyde + H2O + NADP+ → Glycine betaine + 2 H+ + NADPH in the cytosol. Betaine-aldehyde dehydrogenase (EC 1.2.1.8), encoded by WP_073859058.1 or WP_073859239.1.
- H2O + Choline sulfate → Choline + H+ + Sulfate in the cytosol. CHOLINE-SULFATASE-RXN (EC 3.1.6.6), encoded by WP_073856312.1.

Cellulose Metabolism
- 2 H2O + Cellulose (n=6 repeating units) → 3 Cellobiose in the cytosol. Celluase, no gene assigned.

Pyrimidine metabolism
- CTP + H+ + H2O → Ammonium + UTP in the cytosol. DCTP deaminase (EC 3.5.4.13), encoded by WP_073855640.1.

Folate biosynthesis
- Dihydroneopterin → Glycolaldehyde + 2 Amino 4 hydroxy 6 hydroxymethyl 7 8 dihydropteridine in the cytosol. Dihydroneopterin aldolase, no gene assigned.

UTP/CTP de novo Synthesis
- (S)-Dihydroorotate + Menaquinone 6 ⇌ Orotate + Menaquinol 6 in the cytosol. DHORD3 (EC 1.3.3.1), encoded by WP_073855305.1.

Riboflavin metabolism
- GTP + 3 H2O → Formate + 2 H+ + Diphosphate + 2 5 Diamino 6 hydroxy 4 5 phosphoribosylamino pyrimidine in the cytosol. GTP cyclohydrolase II, encoded by WP_073854673.1 or WP_073856473.1 or WP_079244464.1.
- H+ + H2O + 2 5 Diamino 6 hydroxy 4 5 phosphoribosylamino pyrimidine → 5-Amino-6-(5'-phosphoribosylamino)uracil + Ammonium in the cytosol. Diaminohydroxyphosphoribosylaminopyrimidine deaminase, encoded by WP_073855280.1.

Methane metabolism
- Formate + NAD+ → CO2 + NADH in the cytosol. Formate dehydrogenase (EC 1.2.1.2), encoded by WP_073853485.1 and WP_073853486.1.

Wood Ljungadhl Pathway
- CO2 + H+ + Ferredoxin (reduced form 4:2) → Formate + Ferredoxin (oxidized form 4:2) in the cytosol. Formate Dehydrogenase(Ferredoxin dependent), encoded by WP_073855499.1 or WP_073857350.1.

Photosynthesis
- H+ + NADP+ + 2 Reduced ferredoxin ⇌ NADPH + 2 Oxidized ferredoxin in the cytosol. Ferredoxin---NADP+ reductase (EC 1.18.1.2), no gene assigned.
- H+ + NADPH + 0.5 O2 → H2O + NADP+ in the cytosol. Mehler reaction (EC 1.6.3.2), encoded by WP_073856259.1 or WP_073859132.1.

Respiratory chain
- NADP+ + Reduced ferredoxin ⇌ H+ + NADPH + Oxidized ferredoxin in the cytosol. FRDO (EC 1.18.1.2), encoded by WP_073853522.1 and WP_073853524.1.
- D-Lactate + Menaquinone 6 → Pyruvate + Menaquinol 6 in the cytosol. LDH D1, no gene assigned.

One carbon pool by folate
- 5,6,7,8-Tetrahydrofolate + S Aminomethyldihydrolipoylprotein → 5,10-Methylenetetrahydrofolate + Ammonium + Dihydrolipolprotein in the cytosol. Glycine cleavage complex (EC 2.1.2.10), encoded by WP_073854072.1 or WP_079244450.1.

Glucan Metabolism
- 3 H2O + Beta-1,3/1,4-glucan (Barley, n=4, Glc beta1->3,4 Glc) → 4 D-Glucose in the cytosol. Glucan hydrolysis by beta-1,4- and beta-1,3 glucosidase, encoded by WP_073855286.1 or WP_073856118.1.
- 5 H2O + Beta-1,3/1,4-glucan (Barley, n=6, Glc beta1->3,4 Glc) → 6 D-Glucose in the cytosol. Glucan hydrolysis by beta-1,4- and beta-1,3 glucosidase, encoded by WP_073855286.1 or WP_073856118.1.

Glyoxylate Metabolism
- ATP + (R)-Glycerate → 3-Phospho-D-glycerate + ADP + H+ in the cytosol. Glycerate kinase (EC 2.7.1.31), encoded by WP_073854084.1 or WP_073854583.1.
- ATP + CoA + Oxalate → AMP + Oxalyl-CoA + Diphosphate in the cytosol. OXACOAL (EC 6.2.1.8), no gene assigned.

Glycogen Metabolism
- 1124 H2O + Glycogen (n=1500 repeat units) (glc alpha 1,4/6 glc) → 750 D-Glucose + 375 Maltose in the extracellular space. Glycogen hydrolysis by samylases, encoded by WP_073853025.1.

Calvin cycle/Pentose phosphate pathway
- (R)-S-Lactoylglutathione ⇌ Reduced glutathione + Methylglyoxal in the cytosol. Glyoxalase I; Ni-dependent (EC 4.4.1.5), encoded by WP_073858266.1.

Glutathione metabolism
- 2 Reduced glutathione + Hydrogen peroxide → Oxidized glutathione + 2 H2O in the cytosol. Glutathione peridoxase (EC 1.11.1.9), encoded by WP_073856633.1.
- Reduced glutathione + H2O → Cys-Gly + L-Glutamate in the cytosol. Glutathione hydralase (periplasmic) (EC 3.4.19, 3.4.19.13), no gene assigned.

Tyrosine metabolism
- 2-Hydroxyhepta-2-4-dienedioate ⇌ 2-Oxohept-3-ene-1,7-dioate in the cytosol. 2-hydroxyhepta-2,4-diene-1,7-dioate isomerase, encoded by WP_073855976.1.
- H2O + 2-Oxohept-3-ene-1,7-dioate → 2,4-Dihydroxyhept-2-enedioate in the cytosol. 2-oxo-hept-3-ene-1,7-dioate hydratase (EC 4.2.1.-), encoded by WP_073856725.1.

Channel-type facilitator
- Potassium [cytosol] + H+ [extracellular space] → H+ [cytosol] + Potassium [extracellular space]. Potassium transport out via proton antiport, encoded by WP_073859622.1 or WP_073859623.1 or WP_073859624.1 or WP_073859627.1.
- Nitrite [cytosol] → Nitrite [extracellular space]. Nitrite transport, extracellular, encoded by WP_073854951.1.

Laminarine Metabolism
- H2O + Laminaribiose → 2 D-Glucose in the cytosol. Laminaribiase, encoded by WP_073856118.1.
- 14 H2O + Laminarin (n=30 repeat units, beta -1,3 glc) → 15 Laminaribiose in the extracellular space. Laminarinase (extracellular), encoded by WP_073855286.1.

Fructose and mannose metabolism
- GTP + H+ + D-Mannose 1-phosphate → GDP-D-mannose + Diphosphate in the cytosol. Mannose 1 phosphate guanylyltransferase (EC 2.7.7.13), encoded by WP_073857693.1.
- NAD+ + D-Sorbitol → D-Fructose + H+ + NADH in the cytosol. D sorbitol dehydrogenase  D fructose producing (EC 1.1.1.15), encoded by WP_073855169.1 or WP_073856443.1 or WP_079244250.1.

Inositol phosphate metabolism
- D-Glucose 6-phosphate → 1D-myo-Inositol 1-phosphate in the cytosol. Myo Inositol 1 phosphate synthase (EC 5.5.1.4), encoded by WP_073858538.1.

1 2 Propanediol Catabolism
- CoA + NAD+ + Propanal ⇌ H+ + NADH + Propanoyl-CoA in the cytosol. Methylmalonate-semialdehyde dehydrogenase (propanol) (EC 1.2.1.87), encoded by WP_073856339.1.

Inositol Metabolism
- CoA + Malonate semialdehyde + NAD+ → Acetyl-CoA + CO2 + NADH in the cytosol. Methylmalonate-semialdehyde dehydrogenase (malonic semialdehyde) (EC 1.2.1.27), encoded by WP_073856339.1 or WP_073859527.1.

Sugar Metabolism
- Maltoheptaose → Maltooligosyltrehalose in the cytosol. MOTS, encoded by WP_073854875.1.
- H2O + Maltooligosyltrehalose → Maltopentaose + Trehalose in the cytosol. MOTH, encoded by WP_073854873.1.

Energy Metabolism
- 3 H+ [cytosol] + NADH [cytosol] + Ubiquinone [cytosol] → NAD+ [cytosol] + 2 H+ [extracellular space] + Ubiquinol [cytosol]. NADH dehydrogenase, encoded by WP_073853205.1.
- FADH2 + Ubiquinone → FAD + Ubiquinol in the cytosol. Succinate dehydrogenase cytochrome b, encoded by WP_073856502.1.

NAD Metabolism
- ATP + Deamino-NAD+ + L-Glutamine + H2O → AMP + L-Glutamate + H+ + NAD+ + Diphosphate in the cytosol. Nicotinate-mononucleotide adenylyltransferase (EC 6.3.5.1), encoded by WP_073853592.1.
- H2O + NMN → Phosphate + N Ribosylnicotinamide C11H15N2O5 in the cytosol. Nicotinamide ribonucleotide phosphohydrolase (EC 3.1.3.5), no gene assigned.

Nicotinate and nicotinamide metabolism
- H+ + Nicotinate + 5-Phospho-alpha-D-ribose 1-diphosphate → Nicotinate D-ribonucleotide + Diphosphate in the cytosol. NAPRTase (EC 2.4.2.11), encoded by WP_073853034.1.

Purine metabolism
- ATP + IDP → ADP + ITP in the cytosol. Nucleoside diphosphate kinase  ATPIDP (EC 2.7.4.6), encoded by WP_073853572.1.

Other
- H+ + Ammonia ⇌ Ammonium in the cytosol. Ammomnium proton dissociation, spontaneous (no gene).

Biomass and maintenance functions
- ATP + H2O → ADP + H+ + Phosphate in the cytosol. Nucleoside-triphosphatase (ATP) (EC 3.6.4.9), encoded by WP_073855665.1 or WP_073857733.1 or WP_073859620.1.
- ATP + H2O → ADP + H+ + Phosphate in the cytosol. ATP maintenance requirement (EC 3.6.1.15, 3.6.1.3, 3.6.1.5), spontaneous (no gene).

Nitrite metabolism
- Nitrate + Reduced thioredoxin → H2O + Nitrite + Oxidized thioredoxin in the cytosol. NTRARz, encoded by WP_073859663.1.

Photorespiration/Glyoxylate Degredation
- H+ + Oxalate → CO2 + Formate in the cytosol. Oxalate decarboxylase (EC 4.1.1.2), encoded by WP_073855144.1.

Gluconeogenesis
- H+ + Pyruvate + Lipoamide → CO2 + S-Acetyldihydrolipoamide in the cytosol. Pyruvate dehydrogenase (lipoamide) (EC 1.2.4.1), encoded by WP_073856429.1 or WP_073859648.1 or (WP_073853378.1 and WP_073853380.1).
- CoA + S-Acetyldihydrolipoamide ⇌ Acetyl-CoA + Dihydrolipoamide in the cytosol. Pyruvate dehydrogenase (dihydrolipoamide) reversible (EC 2.3.1.12), encoded by WP_073853382.1.

Respiration
- ATP + Diphosphate → ADP + Inorganic triphosphate in the cytosol. Polyphosphate kinase, encoded by WP_073855982.1 or WP_073857161.1.
- ATP + Phosphate → ADP + Diphosphate in the cytosol. Polyphosphate kinase, encoded by WP_073857161.1.

CoA Biosynthesis
- D-4'-Phosphopantothenate + ATP + L-Cysteine → N-((R)-4-Phosphopantothenoyl)-L-cysteine + AMP + H+ + Diphosphate in the cytosol. 4'-Phosphopantothenate:L-cysteine ligase (EC 6.3.2.5), encoded by WP_073854629.1.

Vitamin B6 metabolism
- O2 + Pyridoxine → Hydrogen peroxide + Pyridoxal in the cytosol. Pyridoxine oxidase (EC 1.4.3.5), encoded by WP_073858979.1.

Pyridoxine Metabolism
- 2 Hydrogen peroxide + Pyridoxamine → 2 H2O + Ammonium + 0.5 O2 + Pyridoxal in the cytosol. Pyridoxal oxidase (EC 1.4.3.5), encoded by WP_073858979.1.

Nucleotides
- ATP + H+ + Sulfate → Adenosine 5'-phosphosulfate + Diphosphate in the cytosol. Sulfate adenylyltransferase (EC 2.7.7.4), encoded by WP_073858311.1 and WP_073858312.1.

Secondary transporters
- H+ [extracellular space] + D-Sorbitol [extracellular space] → H+ [cytosol] + D-Sorbitol [cytosol]. D sorbitol transport in via proton symport, no gene assigned.

Cofactor Metabolism
- Isochorismate + Succinic semialdehyde → 2-Succinyl-6-hydroxy-2,4-cyclohexadiene-1-carboxylate + Pyruvate in the cytosol. SHCHCS, encoded by WP_073857062.1.
- Fe2+ + Sirohydrochlorin 2 → 2 H+ + Siroheme in the cytosol. SHCHF2, encoded by WP_073856162.1.

Oxidoreduction of electron transfer metabolites
- H+ + NADPH + Succinyl-CoA ⇌ CoA + NADP+ + Succinic semialdehyde in the cytosol. Succinyl-coA reductase (NADPH) (EC 1.2.1.76), encoded by WP_073858936.1.

Aromatic Compound degradation
- 4 H+ + Succinyl-CoA + Benzoate ⇌ Succinate + Benzoyl-CoA in the cytosol. Succinyl:benzoate CoA transferase, encoded by WP_073857228.1.
- 4-Hydroxybenzoate + Succinyl-CoA ⇌ Succinate + 4 hydroxybenoyl CoA in the cytosol. Succinyl:4-hydroxybenzoate CoA transferase, encoded by WP_073857228.1.

SUCC transport
- ATP [cytosol] + H2O [cytosol] + Succinate [extracellular space] → ADP [cytosol] + H+ [cytosol] + Phosphate [cytosol] + Succinate [cytosol]. Succinate transport via ABC system, encoded by WP_079244111.1.

Cofactor and Prosthetic Group Metabolism
- Hydrogen peroxide + Reduced thioredoxin → 2 H2O + Oxidized thioredoxin in the cytosol. Hydrogen peroxide reductase (thioredoxin) (EC 1.11.1.16), encoded by WP_073856633.1 or (WP_073853327.1 and WP_073854758.1) or (WP_073853327.1 and WP_073856852.1) or (WP_073853327.1 and WP_073858477.1) or (WP_073854758.1 and WP_073859663.1) or (WP_073856852.1 and WP_073859663.1).

Tryptophan metabolism
- 2-Oxoglutarate + L-Tryptophan ⇌ L-Glutamate + Indolepyruvate in the cytosol. Tryptophan transaminase (EC 2.6.1.27), encoded by WP_073853398.1 or WP_073855932.1 or WP_079244653.1.

UREA CYCLE
- 2 H+ + H2O + Urea → CO2 + 2 Ammonium in the cytosol. Urease (EC 3.5.1.5), encoded by WP_073858103.1 and WP_073858104.1 and WP_073858105.1.

Xylan Metabolism
- 2 H2O + Xylotriose ⇌ 3 D-Xylose in the cytosol. Exo-xylosidase, encoded by WP_073856118.1.
- H2O + Xylobiose ⇌ 2 D-Xylose in the cytosol. Exo-xylosidase, encoded by WP_073856118.1.